AGORA2 Staphylococcus epidermidis NIHLM008: Pyruvate metabolism
Organism: Staphylococcus epidermidis NIHLM008
29 reactions and 51 genes.

- Aminoacetaldehyde + H2O + NAD+ <=> Glycine + 2 H+ + NADH in the cytosol. aldehyde dehydrogenase (aminoacetaldehyde, nad[c]) (EC 1.2.1.3), encoded by aldA or WP_002502581.1 or EQW00_RS04095 or EQW00_RS04705 or HMPREF9977_RS01205 or HMPREF9977_RS00295.
- Acyl coenzyme A + H2O <=> R total + CoA + 2 H+ in the cytosol. Acyl-CoA hydrolase, encoded by HMPREF9977_RS00495.
- (R)-Acetoin + NAD+ => Diacetyl + H+ + NADH in the cytosol. acetoin dehydrogenase (EC 1.1.1.5), encoded by HMPREF9977_RS03140.
- (R)-Acetoin <=> (S)-Acetoin in the cytosol. (R)-Acetoin racemase, encoded by HMPREF9977_RS08255 or rpe.
- NAD+ + (S)-2-Hydroxyglutarate <=> 2-Oxoglutarate + H+ + NADH in the cytosol. (S)-alpha-hydroxyglutarate dehydrogenase, encoded by WP_002502330.1.
- CO2 + NADH + Succinyl-CoA => 2-Oxoglutarate + CoA + NAD+ in the cytosol. 2-Oxogluterate synthase (EC 1.2.4.2, 1.8.1.4, 2.3.1.61), encoded by HMPREF9977_RS09215 or HMPREF9977_RS09210.
- D-Glyceraldehyde + H+ + NADH <=> Glycerol + NAD+ in the cytosol. alcohol dehydrogenase (glycerol) (EC 1.1.1.1), encoded by WP_002502592.1 or HMPREF9977_RS06385 or HMPREF9977_RS05805 or HMPREF9977_RS02295 or WP_001829310.1 or WP_002502657.1.
- glycerone + Phosphoenolpyruvate => Dihydroxyacetone phosphate + Pyruvate in the cytosol. Dihydroxyacetone phosphotransferase (EC 2.7.1.121), encoded by HMPREF9977_RS02755 or HMPREF9977_RS02755 or HMPREF9977_RS02750 or HMPREF9977_RS02745.
- 2-Oxobutanoate + H+ + Pyruvate => (S)-2-Aceto-2-hydroxybutanoate + CO2 in the cytosol. 2-aceto-2-hydroxybutanoate synthase (EC 2.2.1.6), encoded by EQW00_RS04440 or alsS.
- D-lactate + NAD+ <=> H+ + NADH + Pyruvate in the cytosol. D-Lactate Dehydrogenase (EC 1.1.1.28), encoded by (HMPREF9977_RS03605 or HMPREF9977_RS03835) or (HMPREF9977_RS03605 or HMPREF9977_RS03835).
- CoA + Pyruvate => Acetyl-CoA + Formate in the cytosol. pyruvate formate lyase (EC 2.3.1.54), encoded by HMPREF9977_RS02645 or HMPREF9977_RS02650.
- Acetaldehyde + CoA + NAD+ <=> Acetyl-CoA + H+ + NADH in the cytosol. acetaldehyde dehydrogenase (acetylating) (EC 1.2.1.10), encoded by HMPREF9977_RS06385.
- Acetyl-CoA + Carboxybiotin-carboxyl-carrier protein => Holocarboxylase (biotin covalent bound to Lys residue of apoC) + Malonyl-CoA in the cytosol. Acetyl-CoA:carbon-dioxide ligase (ADP-forming) (EC 6.4.1.2), encoded by HMPREF9977_RS10525 and HMPREF9977_RS10530.
- Acetyl-CoA + phosphate <=> Acetyl phosphate + CoA in the cytosol. phosphotransacetylase (EC 2.3.1.8), encoded by HMPREF9977_RS05725 or pta.
- Acetate + ATP <=> Acetyl phosphate + ADP in the cytosol. acetate kinase (EC 2.7.2.1), encoded by EQW00_RS05755 or HMPREF9977_RS10585.
- Acetyl phosphate + H2O => Acetate + H+ + phosphate in the cytosol. acylphosphatase (2) (EC 3.6.1.7), encoded by HMPREF9977_RS09165.
- Acetate + Diphosphate => Acetyl phosphate + phosphate in the cytosol. Pyrophosphate:acetate phosphotransferase, encoded by arcC or WP_000036757.1 or HMPREF9977_RS02715 or HMPREF9977_RS02325.
- H2O + Pyruvate + Ubiquinone-8 => Acetate + CO2 + Ubiquinol-8 in the cytosol. pyruvate oxidase (EC 1.2.2.2), encoded by HMPREF9977_RS03695 or HMPREF9977_RS03695.
- H+ + Pyruvate => Acetaldehyde + CO2 in the cytosol. pyruvate decarboxylase (EC 4.1.1.1), encoded by (EQW00_RS01655 or HMPREF9977_RS03200) or (EQW00_RS01655 or HMPREF9977_RS03200).
- H+ + O2 + phosphate + Pyruvate => Acetyl phosphate + CO2 + Hydrogen peroxide in the cytosol. pyruvate oxidase (EC 1.2.3.3), encoded by EQW00_RS02175.
- H2O + (R)-S-lactoylglutathionate(1-) => Reduced glutathione + H+ + D-lactate in the cytosol. Hydroxyacylglutathione Hydrolase (EC 3.1.2.6), encoded by HMPREF9977_RS09830 or EQW00_RS06525.
- 2 Ferricytochrome c + D-lactate => 2 Ferrocytochrome C + 2 H+ + Pyruvate in the cytosol. D-Lactate dehydrogenase irreversible (EC 1.1.2.4, 1.1.2.5), encoded by HMPREF9977_RS03835 or HMPREF9977_RS03605.
- D-lactate + Ubiquinone-8 => Pyruvate + Ubiquinol-8 in the cytosol. D-lactate dehydrogenase (EC 1.1.2.4), encoded by HMPREF9977_RS03835 or HMPREF9977_RS03605.
- H2O + (S)-lactaldehyde + NAD+ => 2 H+ + L-lactate + NADH in the cytosol. Lactaldehyde Dehydrogenase (EC 1.2.1.22), encoded by HMPREF9977_RS03845 or HMPREF9977_RS03860.
- L-lactate => Acetaldehyde + Formate in the cytosol. S lactate acetaldehyde lyase formate forming, encoded by HMPREF9977_RS01125.
- 2 Ferricytochrome c + L-lactate => 2 Ferrocytochrome C + 2 H+ + Pyruvate in the cytosol. L-Lactate dehydrogenase, irreversible, encoded by EQW00_RS01975 or HMPREF9977_RS03505.
- L-lactate + Ubiquinone-8 => Pyruvate + Ubiquinol-8 in the cytosol. L-Lactate dehydrogenase (ubiquinone) (EC 1.1.2.3), encoded by EQW00_RS01975 or HMPREF9977_RS03505.
- L-lactate + Menaquinone 8 => Menaquinol 8 + Pyruvate in the cytosol. L-Lactate dehydrogenase (menaquinone) (EC 1.1.2.3), encoded by EQW00_RS01975 or HMPREF9977_RS03505.
- L-malate + NADP+ => CO2 + NADPH + Pyruvate in the cytosol. Malic Enzyme (NADP) (EC 1.1.1.40), encoded by HMPREF9977_RS10535.

Genes: aldA, WP_002502581.1, EQW00_RS04095, EQW00_RS04705, HMPREF9977_RS01205, HMPREF9977_RS00295, HMPREF9977_RS06385, HMPREF9977_RS10525, HMPREF9977_RS10530, EQW00_RS04440, alsS, EQW00_RS05755, HMPREF9977_RS10585, HMPREF9977_RS00495, HMPREF9977_RS03140, HMPREF9977_RS08255, rpe, HMPREF9977_RS09165, WP_002502330.1, HMPREF9977_RS09215, HMPREF9977_RS09210, WP_002502592.1, HMPREF9977_RS05805, HMPREF9977_RS02295, WP_001829310.1, WP_002502657.1, HMPREF9977_RS02755, HMPREF9977_RS02750, HMPREF9977_RS02745, HMPREF9977_RS03835, HMPREF9977_RS03605, HMPREF9977_RS09830, EQW00_RS06525, HMPREF9977_RS01125, HMPREF9977_RS03845, HMPREF9977_RS03860, EQW00_RS01975, HMPREF9977_RS03505, HMPREF9977_RS10535, HMPREF9977_RS02645, HMPREF9977_RS02650, HMPREF9977_RS03695, arcC, WP_000036757.1, HMPREF9977_RS02715, HMPREF9977_RS02325, HMPREF9977_RS05725, pta, EQW00_RS01655, HMPREF9977_RS03200, EQW00_RS02175